P3_B4 (Mvgnu/glyclact): Lysine biosynthesis
Organism: an organism or community that the file does not name
6 reactions and 3 genes.
The model file names no subsystems; reactions are grouped by the subsystem or pathway that their identifiers have in BiGG, VMH, KEGG or MetaCyc, so a group may be only a fragment of its pathway.

1. L-2,3,4,5-tetrahydrodipicolinate N2-acetyltransferase (THPAT), EC 2.3.1.-, 2.3.1.89
   Acetyl-CoA + H2O + 2,3,4,5-Tetrahydrodipicolinate ⇌ CoA + N-Acetyl-L-2-amino-6-oxopimelate  (cytosol)
   Genes: IMMFLOJA_03766
   Rhea 13085, 13086; KEGG R04364; MetaNetX MNXR95864

2. E N-acetyl-L,L-diaminopimelate aminotransferase (ADAPAT), EC 2.6.1.-
   L-Glutamate + N-Acetyl-L-2-amino-6-oxopimelate ⇌ 2-Oxoglutarate + N6-Acetyl-LL-2,6-diaminoheptanedioate  (cytosol)
   Genes: IMMFLOJA_03046
   Rhea 25315, 25316; KEGG R04467; MetaNetX MNXR95434

3. AACT
   Acetyl-CoA + 2-Oxoglutarate + H2O + 2 H+ ⇌ CoA + 2 Hydroxybutane 1 2 4 tricarboxylate C7H7O7  (cytosol)

4. HCITI
   2 Hydroxybutane 1 2 4 tricarboxylate C7H7O7 ⇌ Homoisocitrate C7H7O7  (cytosol)

5. HICITD
   Homoisocitrate C7H7O7 + NAD+ ⇌ 2 Oxoadipate + CO2 + 3 H+ + NADH  (cytosol)

6. N-acetyl-L,L-diaminopimelate deacetylase (DAPDA), EC 3.5.1.47
   H2O + N6-Acetyl-LL-2,6-diaminoheptanedioate ⇌ LL-2,6-Diaminoheptanedioate + Acetate  (cytosol)
   Genes: IMMFLOJA_00158
   Rhea 20405, 20406; KEGG R02733; MetaNetX MNXR97140